Carbon fixation in photosynthetic organisms in Collinsella sp. An268
Subsystem of 1965612.0 (lanl/friendlyNets), a genome-scale metabolic model of Collinsella sp. An268. It holds 4 reactions and 8 genes.
The model file names no subsystems; reactions are grouped by the subsystem or pathway that their identifiers have in BiGG, VMH, KEGG or MetaCyc, so a group may be only a fragment of its pathway.

1. Sedoheptulose 1,7-bisphosphate D-glyceraldehyde-3-phosphate-lyase, EC 4.1.2.-, 4.1.2.13
   Sedoheptulose 1,7-bisphosphate ⇌ D-Erythrose4-phosphate + Glycerone-phosphate  (cytosol)
   Genes: WP_087204378.1 or WP_087204965.1

2. D-Fructose 6-phosphate:D-glyceraldehyde-3-phosphate glycolaldehyde transferase, EC 2.2.1.1
   D-fructose-6-phosphate + Glyceraldehyde3-phosphate ⇌ D-Xylulose5-phosphate + D-Erythrose4-phosphate  (cytosol)
   Genes: WP_087204466.1 or WP_087205002.1 or WP_087205001.1 or WP_087204467.1

3. D-fructose-6-phosphate D-erythrose-4-phosphate-lyase (adding phosphate; acetyl-phosphate-forming), EC 4.1.2.22
   Phosphate + D-fructose-6-phosphate → H2O + Acetylphosphate + D-Erythrose4-phosphate  (cytosol)
   Genes: WP_087204269.1 or WP_087205018.1

4. Sedoheptulose 1,7-bisphosphate 1-phosphohydrolase, EC 3.1.3.11, 3.1.3.37
   H2O + Sedoheptulose 1,7-bisphosphate → Phosphate + Sedoheptulose7-phosphate  (cytosol)

Genes: WP_087204378.1, WP_087204965.1, WP_087204269.1, WP_087205018.1, WP_087204466.1, WP_087205002.1, WP_087205001.1, WP_087204467.1